Tyrosine metabolism in Staphylococcus aureus M0528
Subsystem of AGORA2 Staphylococcus aureus M0528, a genome-scale metabolic model of Staphylococcus aureus M0528, version 2.01. It holds 3 reactions and 4 genes.

reaction | equation | compartment | EC | gene rule | PMID
PPND: prephenate dehydrogenase | NAD+ + Prephenate → 3-(4-hydroxyphenyl)pyruvate + CO2 + NADH | cytosol | 1.3.1.12 | 1158682.3.1297_15.peg | -
TYRTA: Tyrosine Transaminase | 2-Oxoglutarate + L-tyrosine ⇌ 3-(4-hydroxyphenyl)pyruvate + L-glutamate | cytosol | 2.6.1.1, 2.6.1.5, 2.6.1.57, 2.6.1.9 | 1158682.3.1951_21.peg or 1158682.3.701_17.peg | -
PPND2: PrephenateNADP+ oxidoreductase(decarboxylating) | NADP+ + Prephenate → 3-(4-hydroxyphenyl)pyruvate + CO2 + NADPH | cytosol | 1.3.1.13 | U1M_RS16380 | -